Methionine Salvage in Leptospira interrogans serovar Copenhageni
Subsystem of Leptospira_interrogans_serovar_Copenhageni_str._Fiocruz_L1-130_SEED_model (yw595/SEED), a genome-scale metabolic model of Leptospira interrogans serovar Copenhageni. It holds 6 reactions and 5 genes.

1. 2-hydroxy-3-keto-5-methylthiopentenyl-1-phosphate phophatase (rxn05106), EC 3.1.3.77
   H2O + 2-Hydroxy-3-keto-5-methylthiopentenyl-1-phosphate => Phosphate + H+ + 1,2-dihydroxy-3-keto-5-methylthiopentene  (cytosol)
   Genes: peg.2639

2. 1,2-dihydroxy-5-(methylthio)pent-1-en-3-one:oxygen oxidoreductase (rxn05092), EC 1.13.11.54
   O2 + 1,2-dihydroxy-3-keto-5-methylthiopentene => Formate + H+ + 4-methylthio 2-oxobutyrate  (cytosol)
   Genes: peg.3616

3. 2,3-diketo-5-methylthiopentyl-1-phosphate enolase (rxn05105), EC 3.1.3.77
   H+ + 2-Hydroxy-3-keto-5-methylthiopentenyl-1-phosphate => 2,3-diketo5-methylthio-1-phosphopentane  (cytosol)
   Genes: peg.2639

4. 5'-Methylthioadenosine:orthophosphate (rxn01022), EC 2.4.2.28
   Phosphate + H+ + 5-Methylthioadenosine <=> Adenine + methylthioribose-1-phosphate  (cytosol)
   Genes: peg.3302

5. 5-Methylthio-5-deoxy-D-ribose-1-phosphate ketol-isomerase (rxn03057), EC 5.3.1.23
   methylthioribose-1-phosphate <=> methylthioribulose-1-phosphate  (cytosol)
   Genes: peg.1145

6. S-Methyl-5-thio-D-ribulose-1-phosphate hydro-lyase (rxn05104), EC 4.2.1.109
   methylthioribulose-1-phosphate => H2O + 2,3-diketo5-methylthio-1-phosphopentane  (cytosol)
   Genes: peg.3615

Genes: peg.3616, peg.2639, peg.3615, peg.1145, peg.3302